AGORA 1.03 Bifidobacterium kashiwanohense DSM 21854: Inositol phosphate metabolism
Organism: Bifidobacterium kashiwanohense DSM 21854
4 reactions and 2 genes.

1. Myo-inositol-1-phosphate isomerase (MI1PI)
   1D-myo-inositol 1-phosphate(2-) <=> D-Glucose 6-phosphate  (cytosol)
   Genes: g.239945.CDS.1268

2. Myo-Inositol 1-Phosphatase (MI1PP), EC 3.1.3.25
   H2O + 1D-myo-inositol 1-phosphate(2-) => myo-inositol + phosphate  (cytosol)
   Genes: g.239945.CDS.202

3. Myo-Inositol 3-Phosphatase (MI3PP), EC 3.1.3.25
   H2O + 1D-myo-inositol 3-phosphate(2-) => myo-inositol + phosphate  (cytosol)
   Genes: g.239945.CDS.202

4. Myo-Inositol 4-Phosphatase (MI4PP), EC 3.1.3.25
   H2O + 1D-myo-inositol 4-phosphate(2-) => myo-inositol + phosphate  (cytosol)
   Genes: g.239945.CDS.202